Reactions with no subsystem in an organism or community that the file does not name
Subsystem of ST_LMG18311 (SizheQiu/DLTKcat), a genome-scale metabolic model of an organism or community that the file does not name. It holds 85 reactions and 60 genes.

1. acetyl CoA C acetyltransferase
   2 Acetyl-CoA => Acetoacetyl-CoA + CoA  (cytosol)

2. acyl carrier protein synthase
   apoprotein + CoA => Acyl carrier Protein + H+ + Adenosine 3',5'-bisphosphate  (cytosol)
   Genes: stu0384 and stu1727

3. Malonyl CoAacyl carrier protein S malonyltransferase
   Acyl carrier Protein + Malonyl-CoA => CoA + Malonyl acyl carrier protein  (cytosol)
   Genes: stu0386

4. Butyryl acyl carrier proteinmalonyl acyl carrier proteinC acyltransferase decarboxylating
   Butyryl acyl carrier protein + H+ + Malonyl acyl carrier protein => 3 Oxohexanoyl acyl carrier protein + Acyl carrier Protein + CO2  (cytosol)
   Genes: stu0388

5. 3R 3 Hydroxyhexanoyl acyl carrier proteinNADP oxidoreductase
   3 Oxohexanoyl acyl carrier protein + H+ + NADPH => R 3 Hydroxyhexanoyl acp + NADP+  (cytosol)
   Genes: stu0387

6. 3R 3 Hydroxybutanoyl acyl carrier protein hydro lyase
   R 3 Hydroxyhexanoyl acp => trans Hex 2 enoyl acp + H2O  (cytosol)
   Genes: stu0390

7. Hexanoyl acyl carrier proteinmalonyl CoA C acyltransferase
   trans Hex 2 enoyl acp + H+ + NADH => Hexanoyl acyl carrier protein + NAD+  (cytosol)

8. Hexanoyl acyl carrier proteinmalonyl acyl carrier protein C acyltransferase
   H+ + Hexanoyl acyl carrier protein + Malonyl acyl carrier protein => 3 Oxooctanoyl acyl carrier protein + Acyl carrier Protein + CO2  (cytosol)
   Genes: stu0388

9. 3R 3 Hydroxyoctanoyl acyl carrier proteinNADP oxidoreductase
   3 Oxooctanoyl acyl carrier protein + H+ + NADPH => R 3 Hydroxyoctanoyl acyl carrier protein + NADP+  (cytosol)
   Genes: stu0387

10. 3R 3 Hydroxybutanoyl acyl carrier protein hydro lyase
   R 3 Hydroxyoctanoyl acyl carrier protein => trans Oct 2 enoyl acp + H2O  (cytosol)
   Genes: stu0390

11. Octanoyl acyl carrier proteinmalonyl CoA C acyltransferase
   trans Oct 2 enoyl acp + H+ + NADH => NAD+ + Octanoyl acyl carrier protein  (cytosol)

12. Octanoyl acyl carrier proteinmalonyl acyl carrier protein C acyltransferase decarboxylating
   H+ + Malonyl acyl carrier protein + Octanoyl acyl carrier protein => 3 Oxodecanoyl acyl carrier protein + Acyl carrier Protein + CO2  (cytosol)
   Genes: stu0388

13. 3R 3 Hydroxydecanoyl acyl carrier proteinNADP oxidoreductase
   3 Oxodecanoyl acyl carrier protein + H+ + NADPH => 3R 3 Hydroxydecanoyl acyl carrier protein + NADP+  (cytosol)
   Genes: stu0387

14. 3R 3 Hydroxybutanoyl acyl carrier protein hydro lyase
   3R 3 Hydroxydecanoyl acyl carrier protein => trans Dec 2 enoyl acyl carrier protein + H2O  (cytosol)
   Genes: stu0390

15. Decanoyl acyl carrier proteinmalonyl CoA C acyltransferase
   trans Dec 2 enoyl acyl carrier protein + H+ + NADH => Decanoyl acyl carrier protein + NAD+  (cytosol)

16. Decanoyl acyl carrier proteinmalonyl acyl carrier protein C acyltransferase
   Decanoyl acyl carrier protein + H+ + Malonyl acyl carrier protein => 3 Oxododecanoyl acyl carrier protein + Acyl carrier Protein + CO2  (cytosol)
   Genes: stu0388

17. 3R 3 Hydroxydodecanoyl acyl carrier proteinNADP oxidoreductase
   3 Oxododecanoyl acyl carrier protein + H+ + NADPH => R 3 Hydroxydodecanoyl acyl carrier protein + NADP+  (cytosol)
   Genes: stu0387

18. 3R 3 Hydroxybutanoyl acyl carrier protein hydro lyase
   R 3 Hydroxydodecanoyl acyl carrier protein => trans Dodec 2 enoyl acyl carrier protein + H2O  (cytosol)
   Genes: stu0390

19. Dodecanoyl acyl carrier protein malonyl CoA C acyltransferase
   trans Dodec 2 enoyl acyl carrier protein + H+ + NADH => Dodecanoyl acyl carrier protein + NAD+  (cytosol)

20. Dodecanoyl acyl carrier proteinmalonyl acyl carrier protein C acyltransferase
   Dodecanoyl acyl carrier protein + H+ + Malonyl acyl carrier protein => 3 Oxotetradecanoyl acyl carrier protein + Acyl carrier Protein + CO2  (cytosol)
   Genes: stu0388

21. 3R 3 Hydroxytetradecanoyl acyl carrier proteinNADP oxidoreductase
   3 Oxotetradecanoyl acyl carrier protein + H+ + NADPH => 3R 3 Hydroxytetradecanoyl acyl carrier protein + NADP+  (cytosol)
   Genes: stu0387

22. 3R 3 Hydroxypalmitoyl acyl carrier protein hydro lyase
   3R 3 Hydroxytetradecanoyl acyl carrier protein => trans Tetradec 2 enoyl acyl carrier protein + H2O  (cytosol)
   Genes: stu0390

23. Fatty acid enoyl isomerase FabM reaction
   trans Tetradec 2 enoyl acyl carrier protein <=> cis Tetradec 2 enoyl acyl carrier protein  (cytosol)

24. 1 Acyl glycerol 3 phosphate acyltransferase lactis specific specific
   0.03 cis Hexadec 2 enoyl acyl carrier protein + 0.44 cis Octadec 2 enoyl acyl carrier protein + 0.005 cis Tetradec 2 enoyl acyl carrier protein + 0.01 1 Acyl sn glycerol 3 phosphate lactis specific + 0.13 cyclopropanoyl octadecanoyl acyl carrier protein + 0.295 Hexadecanoyl acyl carrier protein + 0.01 Octadecanoyl acyl carrier protein + 0.09 Tetradecanoyl acyl carrier protein => Acyl carrier Protein + 0.01 phosphatidic acid Lactis specific  (cytosol)
   Genes: stu1563

25. CDP Diacylglycerol synthetase Lactis specific
   CTP + H+ + 0.01 phosphatidic acid Lactis specific <=> 0.01 CDPdiacylglycerol lactis specific + Diphosphate  (cytosol)
   Genes: stu0198

26. Phosphatidylglycerol synthase lactis specific
   0.01 CDPdiacylglycerol lactis specific + Glycerol 3-phosphate <=> CMP + H+ + 0.01 Phosphatidylglycerophosphate lactis specific  (cytosol)
   Genes: stu2010

27. Phosphatidylglycerol phosphate phosphatase Lactis specific
   H2O + 0.01 Phosphatidylglycerophosphate lactis specific => 0.01 Phospatidylglycerol Lactis specific + phosphate  (cytosol)

28. Cardiolipin Synthase lactis specific
   0.02 Phospatidylglycerol Lactis specific <=> 0.01 Cardiolipin lactis specific + Glycerol  (cytosol)
   Genes: stu1305

29. biomass equation STU specific
   0.24804 Polysaccharide units Lactis specific + 3.2e-05 DNA of S thermophilus + 0.000148 Lipoteichoic acid n16 with 0 38 ala and 062 gal + 0.12447 peptidoglycan + 0.002332 protein for S thermophilus CNRZ1066 + 0.002674 RNA biosynthesis lactis + 18.15 ATP(4-) + 0.000241 Cardiolipin lactis specific + 0.00018 CoA + 0.000172 diglucosyl 1 2 diacylglycerol + 1e-05 FAD + 18.15 H2O + 2.4e-05 1 lysyl phosphatidyl glycerol lactis specific + 2.3e-05 monoglucosyl 1 2 diacylglycerol + 0.0018 NAD+ + 0.000107 Phospatidylglycerol Lactis specific + 1e-05 5,6,7,8-Tetrahydrofolate + 1e-05 Thiamine diphosphate + 1.8e-05 Undecaprenyl diphosphate => 18.15 ADP + 18.15 H+ + 18.15 phosphate  (cytosol)

30. lysylphosphatidyl glycerol synthetase
   L-Lysine-tRNA (Lys) + 0.01 Phospatidylglycerol Lactis specific => 0.01 1 lysyl phosphatidyl glycerol lactis specific + tRNA(Lys)  (cytosol)

31. Lipoteichoic acid synthase LPL specific
   0.01 diglucosyl 1 2 diacylglycerol + 0.16 Phospatidylglycerol Lactis specific => 0.16 1 2 diacylglycerol lactis specific + 0.01 Lipoteichoic acid n16 Lactis specific  (cytosol)

32. 1 2 diacylglycerol 3 glucosyltransferase Lactis specific
   0.01 1 2 diacylglycerol lactis specific + 2 UDPglucose => 0.01 diglucosyl 1 2 diacylglycerol + 2 H+ + 2 UDP  (cytosol)
   Genes: stu1485 and stu0569 and stu0570

33. Diacylglycerol kinase Lactis specific
   0.01 1 2 diacylglycerol lactis specific + ATP(4-) => ADP + H+ + 0.01 phosphatidic acid Lactis specific  (cytosol)
   Genes: stu0618

34. phosphatidic acid phosphatase
   H2O + 0.01 phosphatidic acid Lactis specific => 0.01 1 2 diacylglycerol lactis specific + phosphate  (cytosol)

35. UDP glucosyltransferase monoacylglycerol
   0.01 1 2 diacylglycerol lactis specific + UDPglucose => H+ + 0.01 monoglucosyl 1 2 diacylglycerol + UDP  (cytosol)

36. UDP glucosyltransferase diacylglycerol
   0.01 monoglucosyl 1 2 diacylglycerol + UDPglucose => 0.01 diglucosyl 1 2 diacylglycerol + H+ + UDP  (cytosol)

37. D Alanine lipoteichoic acid ligase
   0.01 Lipoteichoic acid n16 Lactis specific + 6 D-Alanine + 6 ATP(4-) => 0.01 Lipoteichoic acid n16 with 038 ala substitutions + 6 ADP + 6 phosphate  (cytosol)
   Genes: stu0761 and stu0762 and stu0763 and stu0764 and stu0760

38. Galactose lipoteichoic acid ligase
   0.01 Lipoteichoic acid n16 with 038 ala substitutions + 9.8 UDPgalactose => 0.01 Lipoteichoic acid n16 with 0 38 ala and 062 gal + 9.8 H+ + 9.8 UDP  (cytosol)
   Genes: stu0413

39. glycerol 3 phosphate acyltransferase Lactis specific
   0.03 cis Hexadec 2 enoyl acyl carrier protein + 0.44 cis Octadec 2 enoyl acyl carrier protein + 0.005 cis Tetradec 2 enoyl acyl carrier protein + 0.13 cyclopropanoyl octadecanoyl acyl carrier protein + Glycerol 3-phosphate + 0.295 Hexadecanoyl acyl carrier protein + 0.01 Octadecanoyl acyl carrier protein + 0.09 Tetradecanoyl acyl carrier protein => Acyl carrier Protein + 0.01 1 Acyl sn glycerol 3 phosphate lactis specific  (cytosol)

40. Tetradecanoyl acyl carrier proteinmalonyl CoA C acyltransferase
   trans Tetradec 2 enoyl acyl carrier protein + H+ + NADH => NAD+ + Tetradecanoyl acyl carrier protein  (cytosol)

41. Tetradecanoyl acyl carrier proteinmalonyl acyl carrier protein C acyltransferase
   H+ + Malonyl acyl carrier protein + Tetradecanoyl acyl carrier protein => 3 Oxohexadecanoyl acp + Acyl carrier Protein + CO2  (cytosol)
   Genes: stu0388

42. 3R 3 Hydroxypalmitoyl acyl carrier proteinNADP oxidoreductase
   3 Oxohexadecanoyl acp + H+ + NADPH => 3R 3 Hydroxypalmitoyl acyl carrier protein + NADP+  (cytosol)
   Genes: stu0387

43. 3R 3 Hydroxypalmitoyl acyl carrier protein hydro lyase
   3R 3 Hydroxypalmitoyl acyl carrier protein => trans Hexadec 2 enoyl acyl carrier protein + H2O  (cytosol)
   Genes: stu0390

44. Fatty acid enoyl isomerase FabM reaction
   trans Hexadec 2 enoyl acyl carrier protein <=> cis Hexadec 2 enoyl acyl carrier protein  (cytosol)

45. Hexadecanoyl acyl carrier proteinmalonyl CoA C acyltransferase
   trans Hexadec 2 enoyl acyl carrier protein + H+ + NADH => Hexadecanoyl acyl carrier protein + NAD+  (cytosol)

46. Hexadecanoyl acyl carrier proteinmalonyl acyl carrier protein C acyltransferase
   H+ + Hexadecanoyl acyl carrier protein + Malonyl acyl carrier protein => 3 Oxooctadecanoyl acp + Acyl carrier Protein + CO2  (cytosol)
   Genes: stu0388

47. 3R 3 Hydroxyoctadecanoyl acyl carrier proteinNADP oxidoreductase
   3 Oxooctadecanoyl acp + H+ + NADPH => 3R 3 Hydroxyoctadecanoyl acyl carrier protein + NADP+  (cytosol)
   Genes: stu0387

48. 3R 3 Hydroxyoctadecanoyl acyl carrier protein hydro lyase
   3R 3 Hydroxyoctadecanoyl acyl carrier protein => trans Octadec 2 enoyl acyl carrier protein + H2O  (cytosol)
   Genes: stu0390

49. Fatty acid enoyl isomerase FabM reaction 181
   trans Octadec 2 enoyl acyl carrier protein <=> cis Octadec 2 enoyl acyl carrier protein  (cytosol)

50. cyclopropane fatty acid synthase n180
   cis Octadec 2 enoyl acyl carrier protein + S-Adenosyl-L-methionine => S-Adenosyl-L-homocysteine + cyclopropanoyl octadecanoyl acyl carrier protein + H+  (cytosol)
   Genes: stu0128

51. Octadecanoyl acyl carrier proteinmalonyl CoA C acyltransferase
   trans Octadec 2 enoyl acyl carrier protein + H+ + NADH => NAD+ + Octadecanoyl acyl carrier protein  (cytosol)

52. beta ketoacyl ACP synthase III
   Acetyl-CoA + H+ + Malonyl acyl carrier protein => Acetoacetyl acyl carrier protein + CO2 + CoA  (cytosol)
   Genes: stu0382

53. 3R 3 Hydroxybutanoyl acyl carrier proteinNADP oxidoreductase
   Acetoacetyl acyl carrier protein + H+ + NADPH => 3R 3 Hydroxybutanoyl acyl carrier protein + NADP+  (cytosol)
   Genes: stu0387

54. 3R 3 Hydroxybutanoyl acyl carrier protein hydro lyase
   3R 3 Hydroxybutanoyl acyl carrier protein => But 2 enoyl acyl carrier protein + H2O  (cytosol)
   Genes: stu0390

55. Butyryl acyl carrier proteinmalonyl CoA C acyltransferase
   But 2 enoyl acyl carrier protein + H+ + NADH => Butyryl acyl carrier protein + NAD+  (cytosol)

56. acetyl diaminopimelate deacetylase
   N6 Acetyl LL 2 6 diaminoheptanedioate + H2O + H+ => LL-2,6-Diaminoheptanedioate + Acetate  (cytosol)
   Genes: stu1838

57. O Acetyl L homoserine acetate lyase adding methanethiol
   O-Acetyl-L-homoserine + Hydrogen sulfide <=> Acetate + H+ + L-Homocysteine  (cytosol)
   Genes: stu0987

58. adenylosuccinate lyase
   N6-(1,2-Dicarboxyethyl)-AMP => AMP + Fumarate  (cytosol)
   Genes: stu0045

59. fumarate reductase NADH
   Fumarate + H+ + NADH <=> NAD+ + Succinate  (cytosol)

60. adenylosuccinate lyase
   (S)-2-[5-Amino-1-(5-phospho-D-ribosyl)imidazole-4-carboxamido]succinate => 5-Amino-1-(5-Phospho-D-ribosyl)imidazole-4-carboxamide + Fumarate  (cytosol)
   Genes: stu0045

61. apolipoprotein N acyl transferase
   Acetyl-CoA + H2O + 2,3,4,5-Tetrahydrodipicolinate <=> N Acetyl L 2 amino 6 oxopimelate + CoA  (cytosol)
   Genes: stu1839

62. CPS synthase complex LLA specific
   dTDP 6 deoxy L mannose + 4 H2O + 2 UDPglucose + UDPgalactose <=> Polysaccharide units Lactis specific + dTDP + 5 H+ + 2 UDP + UMP  (cytosol)

63. dihydoorotic acid dehydrogenase
   (S)-Dihydroorotate + O2 <=> Hydrogen peroxide + Orotate  (cytosol)
   Genes: (stu0954 and stu0955) or stu1207

64. 3 dehydroquinate dehydratase
   3-Dehydroquinate <=> 3-Dehydroshikimate + H2O  (cytosol)
   Genes: stu0638

65. DNA synthesis STU specific
   1.37 ATP(4-) + 0.305 dATP + 0.195 dCTP + 0.195 dGTP + 0.305 dTTP + 1.37 H2O => 0.001 DNA of S thermophilus + 1.37 ADP + 1.37 H+ + 1.37 phosphate + Diphosphate  (cytosol)

66. aldose 1 epimerase
   D-Galactose <=> alpha D galactose  (cytosol)
   Genes: stu1399

67. galactokinase
   alpha D galactose + ATP(4-) => ADP + alpha-D-Galactose 1-phosphate + H+  (cytosol)
   Genes: stu1402

68. glutamyl tRNA Gln L glutamine amido ligase ADP forming
   ATP(4-) + L-Glutamine + L-Glutamyl-tRNA(Glu) + H2O <=> ADP + L-Glutaminyl-tRNA(Gln) + L-Glutamate + H+ + phosphate  (cytosol)
   Genes: stu1626 and stu1625 and stu1627

69. protein synthesis for thermophilus CNRZ1066
   0.082 L-Alanyl-tRNA(Ala) + 0.023 L-Arginyl-tRNA(Arg) + 0.08 L-Asparaginyl-tRNA(Asn) + 0.054 L-Aspartyl-tRNA(Asp) + 0.306 ATP(4-) + 0.006 L-Cysteinyl-tRNA(Cys) + 0.093 L-Glutaminyl-tRNA(Gln) + 0.025 L-Glutamyl-tRNA(Glu) + 0.054 Glycyl-tRNA(Gly) + 2 GTP + 2.306 H2O + 0.017 L-Histidyl-tRNA(His) + 0.036 L-Isoleucyl-tRNA(Ile) + 0.072 L-Leucyl-tRNA(Leu) + 0.051 L-Lysine-tRNA (Lys) + 0.015 L-Methionyl-tRNA (Met) + 0.031 L-Phenylalanyl-tRNA(Phe) + 0.128 L-Prolyl-tRNA(Pro) + 0.058 L-Seryl-tRNA(Ser) + 0.044 L-Threonyl-tRNA(Thr) + 0.047 L-Tryptophanyl-tRNA(Trp) + 0.032 L-Tyrosyl-tRNA(Tyr) + 0.052 L-Valyl-tRNA(Val) => 0.001 protein for S thermophilus CNRZ1066 + 0.306 ADP + 2 GDP + 2.306 H+ + 2.306 phosphate + 0.082 tRNA(Ala) + 0.023 tRNA(Arg) + 0.08 tRNA(Asn) + 0.054 tRNA(Asp) + 0.006 tRNA(Cys) + 0.118 tRNA (Glu) + 0.054 tRNA(Gly) + 0.017 tRNA(His) + 0.036 tRNA(Ile) + 0.072 tRNA(Leu) + 0.051 tRNA(Lys) + 0.015 tRNA(Met) + 0.031 tRNA(Phe) + 0.128 tRNA(Pro) + 0.058 tRNA(Ser) + 0.044 tRNA(Thr) + 0.047 tRNA(Trp) + 0.032 tRNA(Tyr) + 0.052 tRNA(Val)  (cytosol)

70. Glucose lipoteichoic acid ligase
   0.01 lipoteichoic acid n25 LPL specific + 25 UDPglucose => 0.01 Lipoteichoic acid n25 with glucose residues LPL specific + 25 H+ + 25 UDP  (cytosol)

71. Glucose ribitol teichoic acid ligase
   teichoic acid containing ribitol P + 25 UDPglucose => ribitol teichoic acid n25 with glucose substitutions + 25 H+ + 25 UDP  (cytosol)

72. nicotinamidase reversible
   H2O + Nicotinamide <=> Nicotinate + Ammonium  (cytosol)
   Genes: stu1634

73. nicotinate nucleotide adenylyltransferase
   ATP(4-) + H+ + Nicotinate D-ribonucleotide => Deamino-NAD+ + Diphosphate  (cytosol)
   Genes: stu1619

74. NADH oxidase H2O forming
   2 H+ + 2 NADH + O2 => 2 H2O + 2 NAD+  (cytosol)
   Genes: stu1281

75. pyrroline 5 carboxylate reductase
   1-Pyrroline-5-carboxylate + 2 H+ + NADPH <=> NADP+ + L-Proline  (cytosol)
   Genes: stu1852

76. milk derived peptidolysis
   H2O + 0.001 average milk derived peptide => 0.032 L-Alanine + 0.031 L-Arginine + 0.076 L-Aspartate + 0.014 L-Cysteine + 0.224 L-Glutamate + 0.017 Glycine + 0.024 L-Histidine + 0.041 L-Isoleucine + 0.09 L-Leucine + 0.076 L-Lysine + 0.023 L-Methionine + 0.054 L-Phenylalanine + 0.088 L-Proline + 0.058 L-Serine + 0.043 L-Threonine + 0.008 L-Tryptophan + 0.046 L-Tyrosine + 0.055 L-Valine  (cytosol)

77. MoaDcysteine sulfur transferase
   MPT synthase small subunit MoaD + ATP(4-) + L-Cysteine + H2O => MPT synthase sulfurylated small subunit MoaD SH + AMP + Diphosphate + L-Serine  (cytosol)
   Genes: (stu0545 and ((stu0411 and stu0412) or stu0953)) or (stu1461 and stu0545)

78. O acetylhomoserine lysase L cysteine
   O-Acetyl-L-homoserine + L-Cysteine => Acetate + L_Cystathionine + H+  (cytosol)
   Genes: stu0352

79. peptidoglycan glycosyltransferase
   Undecaprenyl-diphospho-N-acetylmuramoyl-(N-acetylglucosamine)-L-alanyl-D-glutamyl-L-lysyl-D-alanyl-D-alanine => peptidoglycan + Undecaprenyl diphosphate  (cytosol)
   Genes: ((stu0496 or stu0869 or stu0117) and (stu1155 or stu0596) and stu0230 and stu0212 and stu0613) or (stu1155 or stu0596) or ((stu0496 or stu0869 or stu0117) and (stu1155 or stu0596) and stu0230 and stu0212 and stu1701) or stu0230 or stu1869 or stu0080

80. pyruvate oxidase
   H+ + O2 + phosphate + pyruvate => Acetyl phosphate + CO2 + Hydrogen peroxide  (cytosol)

81. precursor Z synthase
   GTP => Precursor Z in molybdenum cofactor biosynthesis + Diphosphate  (cytosol)
   Genes: stu0920

82. RNA synthesis lactis specific
   0.66 ATP(4-) + 0.2 CTP + 0.32 GTP + 0.4 H2O + 0.22 UTP => 0.01 RNA biosynthesis lactis + 0.4 ADP + 0.4 H+ + 0.4 phosphate + Diphosphate  (cytosol)

83. sucrose 6 phosphate hydrolase
   H2O + Sucrose 6-phosphate => phosphate + Sucrose  (cytosol)
   Genes: stu1735

84. thymidine kinase GTPThymidine
   GTP + Thymidine => dTMP + GDP + H+  (cytosol)
   Genes: stu0751

85. undecaprenol kinase
   ATP(4-) + Undecaprenol => ADP + H+ + Undecaprenyl phosphate  (cytosol)
   Genes: stu0160

Genes: stu0384, stu1727, stu1838, stu0045, stu1563, stu1839, stu0128, stu1305, stu1485, stu0569, stu0570, stu0618, stu0761, stu0762, stu0763, stu0764, stu0760, stu0198, stu0954, stu0955, stu1207, stu0638, stu1402, stu1399, stu0413, stu1626, stu1625, stu1627, stu0390, stu0387, stu0386, stu0388, stu0987, stu0545, stu0411, stu0412, stu0953, stu1461, stu1634, stu1619, stu1281, stu1852, stu0496, stu0869, stu0117, stu1155, stu0596, stu0230, stu0212, stu0613, stu1701, stu1869, stu0080, stu2010, stu0920, stu0352, stu1735, stu0751, stu0160, stu0382